One subsystem of akk_GCF_018847135.1 (Zhangjyfree/fast-mic-manuscript), a genome-scale metabolic model of an organism or community that the file does not name: 21 reactions and 21 genes.

reaction | equation | compartment | EC | gene rule | PMID
L-Tyrosine:tRNA(Tyr) ligase (AMP-forming) | ATP + L-Tyrosine + tRNA(Tyr) <=> PPi + H+ + AMP + L-Tyrosyl-tRNA(Tyr) | cytosol | 6.1.1.1 | NZ_CP072025_1_164 | -
L-Alanine:tRNA(Ala) ligase (AMP-forming) | ATP + L-Alanine + tRNA(Ala) <=> PPi + H+ + AMP + L-Alanyl-tRNA | cytosol | 6.1.1.7 | NZ_CP072025_1_1461 | -
L-Arginine:tRNA(Arg) ligase (AMP-forming) | ATP + L-Arginine + tRNA(Arg) <=> PPi + H+ + AMP + L-Arginyl-tRNA | cytosol | 6.1.1.19 | NZ_CP072025_1_2562 | -
L-Aspartate:tRNAAsn ligase (AMP-forming) | ATP + L-Aspartate + tRNA(Asn) => PPi + H+ + AMP + Asp-tRNA(Asn) | cytosol | 6.1.1.23 | NZ_CP072025_1_1486 | -
L-Asparagine:tRNA(Asn) ligase (AMP-forming) | ATP + L-Asparagine + tRNA(Asn) <=> PPi + H+ + AMP + Asn-tRNA(Asn) | cytosol | 6.1.1.22 | NZ_CP072025_1_776 | -
L-Cysteine:tRNA(Cys) ligase (AMP-forming) | ATP + L-Cysteine + tRNA(Cys) <=> PPi + H+ + AMP + L-Cysteinyl-tRNA(Cys) | cytosol | 6.1.1.16 | NZ_CP072025_1_1188 | -
L-Glutamine:tRNA(Gln) ligase (AMP-forming) | ATP + L-Glutamine + tRNA(Gln) <=> PPi + H+ + AMP + Gln-tRNA(Gln) | cytosol | 6.1.1.18 | NZ_CP072025_1_476 | -
Glycine:tRNA(Gly) ligase (AMP-forming) | ATP + Glycine + tRNA(Gly) => PPi + H+ + AMP + Glycyl-tRNA(Gly) | cytosol | 6.1.1.14 | NZ_CP072025_1_2035 | -
L-Histidine:tRNA(His) ligase (AMP-forming) | ATP + L-Histidine + tRNA(His) <=> PPi + H+ + AMP + L-Histidyl-tRNA(His) | cytosol | 6.1.1.21 | NZ_CP072025_1_1487 | -
L-Isoleucine:tRNA(Ile) ligase (AMP-forming) | ATP + L-Isoleucine + tRNA(Ile) => PPi + H+ + AMP + L-Isoleucyl-tRNA(Ile) | cytosol | 6.1.1.5 | NZ_CP072025_1_222 or NZ_CP072025_1_329 | -
L-Leucine:tRNA(Leu) ligase (AMP-forming) | ATP + L-Leucine + tRNA(Leu) <=> PPi + H+ + AMP + L-Leucyl-tRNA | cytosol | 6.1.1.4 | NZ_CP072025_1_1835 or NZ_CP072025_1_329 | -
L-Methionine:tRNAMet ligase (AMP-forming) | ATP + L-Methionine + tRNA(Met) <=> PPi + H+ + AMP + L-Methionyl-tRNA | cytosol | 6.1.1.10 | NZ_CP072025_1_2495 | -
L-Phenylalanine:tRNA(Ala) ligase (AMP-forming) | ATP + L-Phenylalanine + tRNA(Phe) <=> PPi + H+ + AMP + L-Phenylalanyl-tRNA(Phe) | cytosol | 6.1.1.20 | NZ_CP072025_1_2194 and NZ_CP072025_1_2195 | -
L-Proline:tRNA(Pro) ligase (AMP-forming) | ATP + L-Proline + tRNA(Pro) <=> PPi + 2 H+ + AMP + L-Prolyl-tRNA(Pro) | cytosol | 6.1.1.15 | NZ_CP072025_1_35 | -
L-Serine:tRNA(Ser) ligase (AMP-forming) | ATP + L-Serine + tRNA(Ser) <=> PPi + 2 H+ + AMP + L-Seryl-tRNA(Ser) | cytosol | 6.1.1.11 | NZ_CP072025_1_2507 | -
L-Threonine:tRNA(Thr) ligase (AMP-forming) | ATP + L-Threonine + tRNA(Thr) <=> PPi + 2 H+ + AMP + L-Threonyl-tRNA(Thr) | cytosol | 6.1.1.3 | NZ_CP072025_1_1991 | -
L-Tryptophan -tRNA(Trp) ligase (AMP-forming) | ATP + L-Tryptophan + tRNA(Trp) => PPi + H+ + AMP + L-Tryptophanyl-tRNA(Trp) | cytosol | 6.1.1.2 | NZ_CP072025_1_77 | -
L-Valine:tRNAVal ligase (AMP-forming) | ATP + L-Valine + tRNA(Val) <=> PPi + H+ + AMP + L-Valyl-tRNA(Val) | cytosol | 6.1.1.9 | NZ_CP072025_1_222 or NZ_CP072025_1_329 | -
L-Aspartate:tRNA(Asp) ligase (AMP-forming) | ATP + L-Aspartate + tRNA(Asp) <=> PPi + H+ + AMP + L-Aspartyl-tRNA(Asp) | cytosol | 6.1.1.23 | NZ_CP072025_1_1486 | -
L-Glutamate:tRNA(Glu) ligase (AMP-forming) | ATP + L-Glutamate + tRNA-Glu => PPi + H+ + AMP + L-Glutamyl-tRNA-Glu | cytosol | 6.1.1.17 | NZ_CP072025_1_2315 | -
Lysyl-tRNA synthetase | ATP + L-Lysine + tRNA(Lys) <=> PPi + H+ + AMP + L-Lysine-tRNA (Lys) | cytosol | 6.1.1.6 | NZ_CP072025_1_933 | -

Subsystem: tRNA charging